One subsystem of AGORA2 Escherichia coli KTE231, a genome-scale metabolic model of Escherichia coli KTE231, version 2.01: 1151 reactions (part 4 of 6).

574. Glycerol 3-phosphate diffusion extracellular to periplasm
   Glycerol 3-phosphate [extracellular space] <=> Glycerol 3-phosphate [periplasm]

575. sn-Glycerol 3-phosphate transport via ABC system, periplasmatic, EC 3.6.3.20
   ATP [cytosol] + Glycerol 3-phosphate [periplasm] + Water [cytosol] => ADP [cytosol] + Glycerol 3-phosphate [cytosol] + proton [cytosol] + hydrogenphosphate [cytosol]

576. glycerol-3-phosphate transport in via proton symport irreversible, periplasmatic
   Glycerol 3-phosphate [periplasm] + proton [periplasm] => Glycerol 3-phosphate [cytosol] + proton [cytosol]

577. glycolate diffusion extracellular to periplasm
   glycolate [extracellular space] <=> glycolate [periplasm]

578. glycolate transport via proton symport, reversible, periplasmatic
   glycolate [periplasm] + proton [periplasm] <=> glycolate [cytosol] + proton [cytosol]

579. Gly-Cys diffusion extracellular to periplasm
   Gly-Cys [extracellular space] <=> Gly-Cys [periplasm]

580. Gly-Cys ABC transporter, periplasmatic
   ATP [cytosol] + Gly-Cys [periplasm] + Water [cytosol] => ADP [cytosol] + Gly-Cys [cytosol] + proton [cytosol] + hydrogenphosphate [cytosol]

581. Glycerol diffusion extracellular to periplasm
   Glycerol [extracellular space] <=> Glycerol [periplasm]

582. Glycerol Transport via Channel, periplasmatic
   Glycerol [cytosol] <=> Glycerol [periplasm]

583. Glycyl-L-glutamine diffusion extracellular to periplasm
   Glycyl-L-glutamine [extracellular space] <=> Glycyl-L-glutamine [periplasm]

584. Glycyl-L-glutamine transport via ABC system, periplasmatic
   ATP [cytosol] + Glycyl-L-glutamine [periplasm] + Water [cytosol] => ADP [cytosol] + Glycyl-L-glutamine [cytosol] + proton [cytosol] + hydrogenphosphate [cytosol]

585. Glycyl-L-glutamate diffusion extracellular to periplasm
   Glycyl-L-glutamate [extracellular space] <=> Glycyl-L-glutamate [periplasm]

586. Glycyl-L-glutamate transport via ABC system, periplasmatic
   ATP [cytosol] + Glycyl-L-glutamate [periplasm] + Water [cytosol] => ADP [cytosol] + Glycyl-L-glutamate [cytosol] + proton [cytosol] + hydrogenphosphate [cytosol]

587. Glycylleucine diffusion extracellular to periplasm
   Glycylleucine [extracellular space] <=> Glycylleucine [periplasm]

588. Transport of Glycylleucine by the Apical Pept1 Amino Acid Transporters, periplasmatic
   Glycylleucine [periplasm] + proton [periplasm] => Glycylleucine [cytosol] + proton [cytosol]

589. Glycyl-L-methionine diffusion extracellular to periplasm
   Glycyl-L-methionine [extracellular space] <=> Glycyl-L-methionine [periplasm]

590. Glycyl-L-methionine transport via ABC system, periplasmatic
   ATP [cytosol] + Glycyl-L-methionine [periplasm] + Water [cytosol] => ADP [cytosol] + Glycyl-L-methionine [cytosol] + proton [cytosol] + hydrogenphosphate [cytosol]

591. Glycylphenylalanine diffusion extracellular to periplasm
   Glycylphenylalanine [extracellular space] <=> Glycylphenylalanine [periplasm]

592. Glycyl-L-phenylalanine transport via ABC system, periplasmatic
   ATP [cytosol] + Glycylphenylalanine [periplasm] + Water [cytosol] => ADP [cytosol] + Glycylphenylalanine [cytosol] + proton [cytosol] + hydrogenphosphate [cytosol]

593. Glycylproline diffusion extracellular to periplasm
   Glycylproline [extracellular space] <=> Glycylproline [periplasm]

594. Glycyl-L-proline transport via ABC system, periplasmatic
   ATP [cytosol] + Glycylproline [periplasm] + Water [cytosol] => ADP [cytosol] + Glycylproline [cytosol] + proton [cytosol] + hydrogenphosphate [cytosol]

595. Glycyl-L-tyrosine diffusion extracellular to periplasm
   Glycyl-L-tyrosine [extracellular space] <=> Glycyl-L-tyrosine [periplasm]

596. Glycyl-L-tyrosine transport via ABC system, periplasmatic
   ATP [cytosol] + Glycyl-L-tyrosine [periplasm] + Water [cytosol] => ADP [cytosol] + Glycyl-L-tyrosine [cytosol] + proton [cytosol] + hydrogenphosphate [cytosol]

597. Glycine diffusion extracellular to periplasm
   Glycine [extracellular space] <=> Glycine [periplasm]

598. Glycine Reversible Transport via Proton Symport, periplasmatic
   Glycine [periplasm] + proton [periplasm] <=> Glycine [cytosol] + proton [cytosol]

599. Gemfibrozil 1-O-Beta-Glucuronide diffusion extracellular to periplasm
   Gemfibrozil 1-O-Beta-Glucuronide [extracellular space] <=> Gemfibrozil 1-O-Beta-Glucuronide [periplasm]

600. Glucuronate transport in via proton symport Gemfibrozil 1-O-Beta-Glucuronide, periplasmatic
   Gemfibrozil 1-O-Beta-Glucuronide [periplasm] + proton [periplasm] => Gemfibrozil 1-O-Beta-Glucuronide [cytosol] + proton [cytosol]

601. M3 Glucuronide diffusion extracellular to periplasm
   M3 Glucuronide [extracellular space] <=> M3 Glucuronide [periplasm]

602. Glucuronate transport in via proton symport M3 Glucuronide, periplasmatic
   M3 Glucuronide [periplasm] + proton [periplasm] => M3 Glucuronide [cytosol] + proton [cytosol]

603. beta-glucuronidase reaction product export Gemfibrozil M3 (Benzoic Acid Metabolite), periplasmatic
   Gemfibrozil M3 (Benzoic Acid Metabolite) [cytosol] => Gemfibrozil M3 (Benzoic Acid Metabolite) [periplasm]

604. Gemfibrozil M3 (Benzoic Acid Metabolite) diffusion extracellular to periplasm
   Gemfibrozil M3 (Benzoic Acid Metabolite) [extracellular space] <=> Gemfibrozil M3 (Benzoic Acid Metabolite) [periplasm]

605. M2 Glucuronide diffusion extracellular to periplasm
   M2 Glucuronide [extracellular space] <=> M2 Glucuronide [periplasm]

606. Glucuronate transport in via proton symport M2 Glucuronide, periplasmatic
   M2 Glucuronide [periplasm] + proton [periplasm] => M2 Glucuronide [cytosol] + proton [cytosol]

607. beta-glucuronidase reaction product export Gemfibrozil M2 (Benzyl Alcohol Metabolite), periplasmatic
   Gemfibrozil M2 (Benzyl Alcohol Metabolite) [cytosol] => Gemfibrozil M2 (Benzyl Alcohol Metabolite) [periplasm]

608. Gemfibrozil M2 (Benzyl Alcohol Metabolite) diffusion extracellular to periplasm
   Gemfibrozil M2 (Benzyl Alcohol Metabolite) [extracellular space] <=> Gemfibrozil M2 (Benzyl Alcohol Metabolite) [periplasm]

609. M1 Glucuronide diffusion extracellular to periplasm
   M1 Glucuronide [extracellular space] <=> M1 Glucuronide [periplasm]

610. Glucuronate transport in via proton symport M1 Glucuronide, periplasmatic
   M1 Glucuronide [periplasm] + proton [periplasm] => M1 Glucuronide [cytosol] + proton [cytosol]

611. beta-glucuronidase reaction product export Gemfibrozil M1 (4-Ring Hydroxylated Metabolite), periplasmatic
   Gemfibrozil M1 (4-Ring Hydroxylated Metabolite) [cytosol] => Gemfibrozil M1 (4-Ring Hydroxylated Metabolite) [periplasm]

612. Gemfibrozil M1 (4-Ring Hydroxylated Metabolite) diffusion extracellular to periplasm
   Gemfibrozil M1 (4-Ring Hydroxylated Metabolite) [extracellular space] <=> Gemfibrozil M1 (4-Ring Hydroxylated Metabolite) [periplasm]

613. beta-glucuronidase reaction product export Gemfibrozil, periplasmatic
   Gemfibrozil [cytosol] => Gemfibrozil [periplasm]

614. Gemfibrozil diffusion extracellular to periplasm
   Gemfibrozil [extracellular space] <=> Gemfibrozil [periplasm]

615. Guanosine diffusion extracellular to periplasm
   Guanosine [extracellular space] <=> Guanosine [periplasm]

616. Guanosine Transport in via Proton Symport Reversible, periplasmatic
   Guanosine [periplasm] + proton [periplasm] <=> Guanosine [cytosol] + proton [cytosol]

617. glucuronide-thiomethyl-acetaminophen conjugate diffusion extracellular to periplasm
   glucuronide-thiomethyl-acetaminophen conjugate [extracellular space] <=> glucuronide-thiomethyl-acetaminophen conjugate [periplasm]

618. Glucuronate transport in via proton symport glucuronide-thiomethyl-acetaminophen conjugate, periplasmatic
   glucuronide-thiomethyl-acetaminophen conjugate [periplasm] + proton [periplasm] => glucuronide-thiomethyl-acetaminophen conjugate [cytosol] + proton [cytosol]

619. Water diffusion extracellular to periplasm
   Water [extracellular space] <=> Water [periplasm]

620. H2O Transport via Diffusion, periplasmatic
   Water [periplasm] <=> Water [cytosol]

621. hydrogen transport, periplasmatic
   Hydrogen [cytosol] <=> Hydrogen [periplasm]

622. Hydrogen diffusion extracellular to periplasm
   Hydrogen [extracellular space] <=> Hydrogen [periplasm]

623. Hexadecanoate (n-C16:0) diffusion extracellular to periplasm
   Hexadecanoate (n-C16:0) [extracellular space] <=> Hexadecanoate (n-C16:0) [periplasm]

624. Hexadecanoate transport via proton symport, periplasmatic
   proton [periplasm] + Hexadecanoate (n-C16:0) [periplasm] => proton [cytosol] + Hexadecanoate (n-C16:0) [cytosol]

625. hexanesulfonate diffusion extracellular to periplasm
   hexanesulfonate [extracellular space] <=> hexanesulfonate [periplasm]

626. hexanesulfonate transport via ABC system, periplasmatic
   ATP [cytosol] + Water [cytosol] + hexanesulfonate [periplasm] => ADP [cytosol] + proton [cytosol] + hexanesulfonate [cytosol] + hydrogenphosphate [cytosol]

627. Mercury (Hg+2) ABC transporter, periplasmatic
   ATP [cytosol] + Water [cytosol] + Hg2+ [cytosol] => ADP [cytosol] + proton [cytosol] + Hg2+ [periplasm] + hydrogenphosphate [cytosol]

628. Hg2+ diffusion extracellular to periplasm
   Hg2+ [extracellular space] <=> Hg2+ [periplasm]

629. L-histidine diffusion extracellular to periplasm
   L-histidine [extracellular space] <=> L-histidine [periplasm]

630. Transport of L-Histidine by Y+ Transporter, periplasmatic
   L-histidine [cytosol] <=> L-histidine [periplasm]

631. L-histidine transport via ABC system, periplasmatic, EC 3.6.3.21
   ATP [cytosol] + Water [cytosol] + L-histidine [periplasm] => ADP [cytosol] + proton [cytosol] + L-histidine [cytosol] + hydrogenphosphate [cytosol]

632. L histidine transport in via proton symport, periplasmatic
   proton [periplasm] + L-histidine [periplasm] => proton [cytosol] + L-histidine [cytosol]

633. Hesperetin 3,7-Diglucuronide diffusion extracellular to periplasm
   Hesperetin 3,7-Diglucuronide [extracellular space] <=> Hesperetin 3,7-Diglucuronide [periplasm]

634. Glucuronate transport in via proton symport Hesperetin 3 7-Diglucuronide, periplasmatic
   proton [periplasm] + Hesperetin 3,7-Diglucuronide [periplasm] => proton [cytosol] + Hesperetin 3,7-Diglucuronide [cytosol]

635. Hesperetin 3-O-Glucuronide 7-Sulfate diffusion extracellular to periplasm
   Hesperetin 3-O-Glucuronide 7-Sulfate [extracellular space] <=> Hesperetin 3-O-Glucuronide 7-Sulfate [periplasm]

636. Glucuronate transport in via proton symport Hesperetin 3-O-Glucuronide 7-Sulfate, periplasmatic
   proton [periplasm] + Hesperetin 3-O-Glucuronide 7-Sulfate [periplasm] => proton [cytosol] + Hesperetin 3-O-Glucuronide 7-Sulfate [cytosol]

637. Hesperetin 3-O-Glucuronide (Aglycone Of Hesperidin) diffusion extracellular to periplasm
   Hesperetin 3-O-Glucuronide (Aglycone Of Hesperidin) [extracellular space] <=> Hesperetin 3-O-Glucuronide (Aglycone Of Hesperidin) [periplasm]

638. Glucuronate transport in via proton symport Hesperetin 3-O-Glucuronide (Aglycone Of Hesperidin), periplasmatic
   proton [periplasm] + Hesperetin 3-O-Glucuronide (Aglycone Of Hesperidin) [periplasm] => proton [cytosol] + Hesperetin 3-O-Glucuronide (Aglycone Of Hesperidin) [cytosol]

639. beta-glucuronidase reaction product export Hesperetin 3-O-Glucuronide (Aglycone Of Hesperidin), periplasmatic
   Hesperetin 3-O-Glucuronide (Aglycone Of Hesperidin) [cytosol] => Hesperetin 3-O-Glucuronide (Aglycone Of Hesperidin) [periplasm]

640. beta-glucuronidase reaction product export Hesperetin 3-O-Sulfate, periplasmatic
   Hesperetin 3-O-Sulfate [cytosol] => Hesperetin 3-O-Sulfate [periplasm]

641. Hesperetin 3-O-Sulfate diffusion extracellular to periplasm
   Hesperetin 3-O-Sulfate [extracellular space] <=> Hesperetin 3-O-Sulfate [periplasm]

642. Hesperetin 7-O-Glucuronide 3-Sulfate diffusion extracellular to periplasm
   Hesperetin 7-O-Glucuronide 3-Sulfate [extracellular space] <=> Hesperetin 7-O-Glucuronide 3-Sulfate [periplasm]

643. Glucuronate transport in via proton symport Hesperetin 7-O-Glucuronide 3-Sulfate, periplasmatic
   proton [periplasm] + Hesperetin 7-O-Glucuronide 3-Sulfate [periplasm] => proton [cytosol] + Hesperetin 7-O-Glucuronide 3-Sulfate [cytosol]

644. Hesperetin 7-O-Glucuronide (Aglycone Of Hesperidin) diffusion extracellular to periplasm
   Hesperetin 7-O-Glucuronide (Aglycone Of Hesperidin) [extracellular space] <=> Hesperetin 7-O-Glucuronide (Aglycone Of Hesperidin) [periplasm]

645. Glucuronate transport in via proton symport Hesperetin 7-O-Glucuronide (Aglycone Of Hesperidin), periplasmatic
   proton [periplasm] + Hesperetin 7-O-Glucuronide (Aglycone Of Hesperidin) [periplasm] => proton [cytosol] + Hesperetin 7-O-Glucuronide (Aglycone Of Hesperidin) [cytosol]

646. beta-glucuronidase reaction product export Hesperetin 7-O-Glucuronide (Aglycone Of Hesperidin), periplasmatic
   Hesperetin 7-O-Glucuronide (Aglycone Of Hesperidin) [cytosol] => Hesperetin 7-O-Glucuronide (Aglycone Of Hesperidin) [periplasm]

647. beta-glucuronidase reaction product export Hesperetin 7-O-Sulfate, periplasmatic
   Hesperetin 7-O-Sulfate [cytosol] => Hesperetin 7-O-Sulfate [periplasm]

648. Hesperetin 7-O-Sulfate diffusion extracellular to periplasm
   Hesperetin 7-O-Sulfate [extracellular space] <=> Hesperetin 7-O-Sulfate [periplasm]

649. beta-glucuronidase reaction product export Hesperetin, periplasmatic
   Hesperetin [cytosol] => Hesperetin [periplasm]

650. Hesperetin diffusion extracellular to periplasm
   Hesperetin [extracellular space] <=> Hesperetin [periplasm]

651. Hypoxanthine diffusion extracellular to periplasm
   Hypoxanthine [extracellular space] <=> Hypoxanthine [periplasm]

652. Hypoxanthine transport irreversible, periplasmatic
   Hypoxanthine [periplasm] => Hypoxanthine [cytosol]

653. proton diffusion extracellular to periplasm
   proton [extracellular space] <=> proton [periplasm]

654. ibuprofen acyl glucuronide diffusion extracellular to periplasm
   ibuprofen acyl glucuronide [extracellular space] <=> ibuprofen acyl glucuronide [periplasm]

655. Glucuronate transport in via proton symport ibuprofen acyl glucuronide, periplasmatic
   proton [periplasm] + ibuprofen acyl glucuronide [periplasm] => proton [cytosol] + ibuprofen acyl glucuronide [cytosol]

656. beta-glucuronidase reaction product export ibuprofen-S, periplasmatic
   ibuprofen-S [cytosol] => ibuprofen-S [periplasm]

657. ibuprofen-S diffusion extracellular to periplasm
   ibuprofen-S [extracellular space] <=> ibuprofen-S [periplasm]

658. L-Idonate diffusion extracellular to periplasm
   L-Idonate [extracellular space] <=> L-Idonate [periplasm]

659. L-idonate transport via proton symport, reversible, periplasmatic, EC 3.6.3
   proton [periplasm] + L-Idonate [periplasm] <=> proton [cytosol] + L-Idonate [cytosol]

660. L-isoleucine diffusion extracellular to periplasm
   L-isoleucine [extracellular space] <=> L-isoleucine [periplasm]

661. L-isoleucine transport via ABC system, periplasmatic
   ATP [cytosol] + Water [cytosol] + L-isoleucine [periplasm] => ADP [cytosol] + proton [cytosol] + L-isoleucine [cytosol] + hydrogenphosphate [cytosol]

662. L-isoleucine reversible transport via proton symport, periplasmatic
   proton [periplasm] + L-isoleucine [periplasm] <=> proton [cytosol] + L-isoleucine [cytosol]

663. Indomethacin Glucuronide diffusion extracellular to periplasm
   Indomethacin Glucuronide [extracellular space] <=> Indomethacin Glucuronide [periplasm]

664. Glucuronate transport in via proton symport Indomethacin Glucuronide, periplasmatic
   proton [periplasm] + Indomethacin Glucuronide [periplasm] => proton [cytosol] + Indomethacin Glucuronide [cytosol]

665. beta-glucuronidase reaction product export Indomethacin, periplasmatic
   Indomethacin [cytosol] => Indomethacin [periplasm]

666. Indomethacin diffusion extracellular to periplasm
   Indomethacin [extracellular space] <=> Indomethacin [periplasm]

667. indole-3-acetate diffusion extracellular to periplasm
   indole-3-acetate [extracellular space] <=> indole-3-acetate [periplasm]

668. Indole-3-acetate transport in via proton symport reversible, periplasmatic
   proton [periplasm] + indole-3-acetate [periplasm] <=> proton [cytosol] + indole-3-acetate [cytosol]

669. Indole diffusion extracellular to periplasm
   Indole [extracellular space] <=> Indole [periplasm]

670. Indole transport via proton symport, reversible, periplasmatic
   proton [periplasm] + Indole [periplasm] <=> proton [cytosol] + Indole [cytosol]

671. Inosine diffusion extracellular to periplasm
   Inosine [extracellular space] <=> Inosine [periplasm]

672. Inosine Transport in via Proton Symport, Reversible, periplasmatic
   proton [periplasm] + Inosine [periplasm] <=> proton [cytosol] + Inosine [cytosol]

673. Indanyl Glucuronide M1 diffusion extracellular to periplasm
   Indanyl Glucuronide M1 [extracellular space] <=> Indanyl Glucuronide M1 [periplasm]

674. Glucuronate transport in via proton symport Indanyl Glucuronide M1, periplasmatic
   proton [periplasm] + Indanyl Glucuronide M1 [periplasm] => proton [cytosol] + Indanyl Glucuronide M1 [cytosol]

675. beta-glucuronidase reaction product export Indinavir, periplasmatic
   Indinavir [cytosol] => Indinavir [periplasm]

676. Indinavir diffusion extracellular to periplasm
   Indinavir [extracellular space] <=> Indinavir [periplasm]

677. Isethionic acid diffusion extracellular to periplasm
   Isethionic acid [extracellular space] <=> Isethionic acid [periplasm]

678. isethionate transport via ABC system, periplasmatic
   ATP [cytosol] + Water [cytosol] + Isethionic acid [periplasm] => ADP [cytosol] + proton [cytosol] + Isethionic acid [cytosol] + hydrogenphosphate [cytosol]

679. Isoniazid diffusion extracellular to periplasm
   Isoniazid [extracellular space] <=> Isoniazid [periplasm]

680. Isoniazid permease, periplasmatic
   Isoniazid [periplasm] <=> Isoniazid [cytosol]

681. Isosorbide 5-Mononitrate 2-Beta-D-Glucuronide diffusion extracellular to periplasm
   Isosorbide 5-Mononitrate 2-Beta-D-Glucuronide [extracellular space] <=> Isosorbide 5-Mononitrate 2-Beta-D-Glucuronide [periplasm]

682. Glucuronate transport in via proton symport Isosorbide 5-Mononitrate 2-Beta-D-Glucuronide, periplasmatic
   proton [periplasm] + Isosorbide 5-Mononitrate 2-Beta-D-Glucuronide [periplasm] => proton [cytosol] + Isosorbide 5-Mononitrate 2-Beta-D-Glucuronide [cytosol]

683. beta-glucuronidase reaction product export Isosorbide 5-Mononitrate, periplasmatic
   Isosorbide 5-Mononitrate [cytosol] => Isosorbide 5-Mononitrate [periplasm]

684. Isosorbide 5-Mononitrate  diffusion extracellular to periplasm
   Isosorbide 5-Mononitrate [extracellular space] <=> Isosorbide 5-Mononitrate [periplasm]

685. Ketoprofen Glucuronide diffusion extracellular to periplasm
   Ketoprofen Glucuronide [extracellular space] <=> Ketoprofen Glucuronide [periplasm]

686. Glucuronate transport in via proton symport Ketoprofen Glucuronide, periplasmatic
   proton [periplasm] + Ketoprofen Glucuronide [periplasm] => proton [cytosol] + Ketoprofen Glucuronide [cytosol]

687. beta-glucuronidase reaction product export Ketoprofen (2-(3-Benzoylphenyl)Propionic Acid), periplasmatic
   Ketoprofen (2-(3-Benzoylphenyl)Propionic Acid) [cytosol] => Ketoprofen (2-(3-Benzoylphenyl)Propionic Acid) [periplasm]

688. Ketoprofen (2-(3-Benzoylphenyl)Propionic Acid) diffusion extracellular to periplasm
   Ketoprofen (2-(3-Benzoylphenyl)Propionic Acid) [extracellular space] <=> Ketoprofen (2-(3-Benzoylphenyl)Propionic Acid) [periplasm]

689. potassium diffusion extracellular to periplasm
   potassium [extracellular space] <=> potassium [periplasm]

690. potassium transport via uniport reversible (facilitated diffusion), periplasmatic
   potassium [periplasm] <=> potassium [cytosol]

691. potassium proton antiporter irreversible, periplasmatic
   proton [periplasm] + potassium [cytosol] => proton [cytosol] + potassium [periplasm]

692. Lactulose diffusion extracellular to periplasm
   Lactulose [extracellular space] <=> Lactulose [periplasm]

693. Lactulose transport via proton symport, periplasmatic
   proton [periplasm] + Lactulose [periplasm] <=> proton [cytosol] + Lactulose [cytosol]

694. D-lactate diffusion extracellular to periplasm
   D-lactate [extracellular space] <=> D-lactate [periplasm]

695. D-Lactate Transport via Proton Symport, periplasmatic
   proton [periplasm] + D-lactate [periplasm] <=> proton [cytosol] + D-lactate [cytosol]

696. L-lactate diffusion extracellular to periplasm
   L-lactate [extracellular space] <=> L-lactate [periplasm]

697. L-Lactate Reversible Transport via Proton Symport, periplasmatic
   proton [periplasm] + L-lactate [periplasm] <=> proton [cytosol] + L-lactate [cytosol]

698. Lactose diffusion extracellular to periplasm
   Lactose [extracellular space] <=> Lactose [periplasm]

699. lactose transport via ABC system (import), periplasmatic
   ATP [cytosol] + Water [cytosol] + Lactose [periplasm] => ADP [cytosol] + proton [cytosol] + Lactose [cytosol] + hydrogenphosphate [cytosol]

700. Lactose transport via proton symport, periplasmatic
   proton [periplasm] + Lactose [periplasm] <=> proton [cytosol] + Lactose [cytosol]

701. L-cysteate(1-) diffusion extracellular to periplasm
   L-cysteate(1-) [extracellular space] <=> L-cysteate(1-) [periplasm]

702. L-cysteate transport via ABC system, periplasmatic
   L-cysteate(1-) [periplasm] + ATP [cytosol] + Water [cytosol] => L-cysteate(1-) [cytosol] + ADP [cytosol] + proton [cytosol] + hydrogenphosphate [cytosol]

703. L-leucine diffusion extracellular to periplasm
   L-leucine [extracellular space] <=> L-leucine [periplasm]

704. L-leucine transport via ABC system, periplasmatic
   ATP [cytosol] + Water [cytosol] + L-leucine [periplasm] => ADP [cytosol] + proton [cytosol] + L-leucine [cytosol] + hydrogenphosphate [cytosol]

705. L-leucine reversible transport via proton symport, periplasmatic
   proton [periplasm] + L-leucine [periplasm] <=> proton [cytosol] + L-leucine [cytosol]

706. beta-glucuronidase reaction product export Losartan-E3174/ losartan-M6, periplasmatic
   Losartan-E3174/ losartan-M6 [cytosol] => Losartan-E3174/ losartan-M6 [periplasm]

707. Losartan-E3174/ losartan-M6 diffusion extracellular to periplasm
   Losartan-E3174/ losartan-M6 [extracellular space] <=> Losartan-E3174/ losartan-M6 [periplasm]

708. Losartan-N1-glucuronide diffusion extracellular to periplasm
   Losartan-N1-glucuronide [extracellular space] <=> Losartan-N1-glucuronide [periplasm]

709. Glucuronate transport in via proton symport Losartan-N1-glucuronide, periplasmatic
   proton [periplasm] + Losartan-N1-glucuronide [periplasm] => proton [cytosol] + Losartan-N1-glucuronide [cytosol]

710. Losartan-M4 (glucuronide derivative) diffusion extracellular to periplasm
   Losartan-M4 (glucuronide derivative) [extracellular space] <=> Losartan-M4 (glucuronide derivative) [periplasm]

711. Glucuronate transport in via proton symport Losartan-M4 (glucuronide derivative), periplasmatic
   proton [periplasm] + Losartan-M4 (glucuronide derivative) [periplasm] => proton [cytosol] + Losartan-M4 (glucuronide derivative) [cytosol]

712. Losartan-N2-glucuronide / Losartan-M7 diffusion extracellular to periplasm
   Losartan-N2-glucuronide / Losartan-M7 [extracellular space] <=> Losartan-N2-glucuronide / Losartan-M7 [periplasm]

713. Glucuronate transport in via proton symport Losartan-N2-glucuronide / Losartan-M7, periplasmatic
   proton [periplasm] + Losartan-N2-glucuronide / Losartan-M7 [periplasm] => proton [cytosol] + Losartan-N2-glucuronide / Losartan-M7 [cytosol]

714. beta-glucuronidase reaction product export Losartan, periplasmatic
   Losartan [cytosol] => Losartan [periplasm]

715. Losartan diffusion extracellular to periplasm
   Losartan [extracellular space] <=> Losartan [periplasm]

716. Glycodeoxycholic Acid diffusion extracellular to periplasm
   Glycodeoxycholic Acid [extracellular space] <=> Glycodeoxycholic Acid [periplasm]

717. Maltohexaose diffusion extracellular to periplasm
   Maltohexaose [extracellular space] <=> Maltohexaose [periplasm]

718. maltohexaose transport via ABC system, periplasmatic
   ATP [cytosol] + Water [cytosol] + Maltohexaose [periplasm] => ADP [cytosol] + proton [cytosol] + Maltohexaose [cytosol] + hydrogenphosphate [cytosol]

719. maltotriose diffusion extracellular to periplasm
   maltotriose [extracellular space] <=> maltotriose [periplasm]

720. Maltotriose transport via ABC system, periplasmatic, EC 3.6.3
   ATP [cytosol] + Water [cytosol] + maltotriose [periplasm] => ADP [cytosol] + proton [cytosol] + maltotriose [cytosol] + hydrogenphosphate [cytosol]

721. Maltose diffusion extracellular to periplasm
   Maltose [extracellular space] <=> Maltose [periplasm]

722. maltose transport via ABC system, periplasmatic, EC 3.6.3.19
   ATP [cytosol] + Water [cytosol] + Maltose [periplasm] => ADP [cytosol] + proton [cytosol] + Maltose [cytosol] + hydrogenphosphate [cytosol]

723. maltose transport via PEP:Pyr PTS, periplasmatic
   Maltose [periplasm] + Phosphoenolpyruvate [cytosol] => Maltose 6-phosphate [cytosol] + Pyruvate [cytosol]

724. (S)-malate(2-) diffusion extracellular to periplasm
   L-malate [extracellular space] <=> L-malate [periplasm]

725. Malate transport via proton symport (2 H), periplasmatic
   2 proton [periplasm] + L-malate [periplasm] => 2 proton [cytosol] + L-malate [cytosol]

726. L-malate reversible transport via proton symport, periplasmatic
   proton [periplasm] + L-malate [periplasm] <=> proton [cytosol] + L-malate [cytosol]

727. D-Mannose 6-phosphate diffusion extracellular to periplasm
   D-Mannose 6-phosphate [extracellular space] <=> D-Mannose 6-phosphate [periplasm]

728. Mannose-6-phosphate transport via phosphate antiport, periplasmatic
   D-Mannose 6-phosphate [periplasm] + 2 hydrogenphosphate [cytosol] => D-Mannose 6-phosphate [cytosol] + 2 hydrogenphosphate [periplasm]

729. mannotriose (beta-1,4) diffusion extracellular to periplasm
   mannotriose (beta-1,4) [extracellular space] <=> mannotriose (beta-1,4) [periplasm]

730. mannotriose transport via ABC transporter, periplasmatic
   ATP [cytosol] + Water [cytosol] + mannotriose (beta-1,4) [periplasm] => ADP [cytosol] + proton [cytosol] + mannotriose (beta-1,4) [cytosol] + hydrogenphosphate [cytosol]

731. D-Mannose diffusion extracellular to periplasm
   D-Mannose [extracellular space] <=> D-Mannose [periplasm]

732. mannose transport via ABC transporter, periplasmatic
   ATP [cytosol] + Water [cytosol] + D-Mannose [periplasm] => ADP [cytosol] + proton [cytosol] + D-Mannose [cytosol] + hydrogenphosphate [cytosol]

733. D-mannose transport via PEP:Pyr PTS, periplasmatic
   D-Mannose [periplasm] + Phosphoenolpyruvate [cytosol] => D-Mannose 6-phosphate [cytosol] + Pyruvate [cytosol]

734. Midazolam-Glucuronide diffusion extracellular to periplasm
   Midazolam-Glucuronide [extracellular space] <=> Midazolam-Glucuronide [periplasm]

735. Glucuronate transport in via proton symport Midazolam-glucuronide, periplasmatic
   proton [periplasm] + Midazolam-Glucuronide [periplasm] => proton [cytosol] + Midazolam-Glucuronide [cytosol]

736. Midazolam Glucuronide diffusion extracellular to periplasm
   Midazolam Glucuronide [extracellular space] <=> Midazolam Glucuronide [periplasm]

737. Glucuronate transport in via proton symport Midazolam Glucuronide, periplasmatic
   proton [periplasm] + Midazolam Glucuronide [periplasm] => proton [cytosol] + Midazolam Glucuronide [cytosol]

738. beta-glucuronidase reaction product export Midazolam, periplasmatic
   Midazolam [cytosol] => Midazolam [periplasm]

739. Midazolam diffusion extracellular to periplasm
   Midazolam [extracellular space] <=> Midazolam [periplasm]

740. Melibiose diffusion extracellular to periplasm
   Melibiose [extracellular space] <=> Melibiose [periplasm]

741. Melibiose transport in via symport, reversible, periplasmatic
   proton [periplasm] + Melibiose [periplasm] <=> proton [cytosol] + Melibiose [cytosol]

742. methanol diffusion extracellular to periplasm
   methanol [extracellular space] <=> methanol [periplasm]

743. Methanol Diffusion, periplasmatic
   methanol [periplasm] <=> methanol [cytosol]

744. L-methionyl-L-alanine diffusion extracellular to periplasm
   L-methionyl-L-alanine [extracellular space] <=> L-methionyl-L-alanine [periplasm]

745. L-methionyl-L-alanine transport via ABC system, periplasmatic
   ATP [cytosol] + Water [cytosol] + L-methionyl-L-alanine [periplasm] => ADP [cytosol] + proton [cytosol] + L-methionyl-L-alanine [cytosol] + hydrogenphosphate [cytosol]

746. L-methionine-R-sulfoxide diffusion extracellular to periplasm
   L-methionine-R-sulfoxide [extracellular space] <=> L-methionine-R-sulfoxide [periplasm]

747. L-methionine R-oxide transport via ABC system, periplasmatic
   ATP [cytosol] + Water [cytosol] + L-methionine-R-sulfoxide [periplasm] => ADP [cytosol] + proton [cytosol] + L-methionine-R-sulfoxide [cytosol] + hydrogenphosphate [cytosol]

748. L-Methionine Sulfoxide diffusion extracellular to periplasm
   L-Methionine Sulfoxide [extracellular space] <=> L-Methionine Sulfoxide [periplasm]

749. L-methionine S-oxide transport via ABC system, periplasmatic
   ATP [cytosol] + Water [cytosol] + L-Methionine Sulfoxide [periplasm] => ADP [cytosol] + proton [cytosol] + L-Methionine Sulfoxide [cytosol] + hydrogenphosphate [cytosol]

750. D-Methionine diffusion extracellular to periplasm
   D-Methionine [extracellular space] <=> D-Methionine [periplasm]

751. D-methionine transport via ABC system, periplasmatic
   ATP [cytosol] + Water [cytosol] + D-Methionine [periplasm] => ADP [cytosol] + proton [cytosol] + D-Methionine [cytosol] + hydrogenphosphate [cytosol]

752. L-methionine diffusion extracellular to periplasm
   L-methionine [extracellular space] <=> L-methionine [periplasm]

753. L-methionine transport via ABC system, periplasmatic
   ATP [cytosol] + Water [cytosol] + L-methionine [periplasm] => ADP [cytosol] + proton [cytosol] + L-methionine [cytosol] + hydrogenphosphate [cytosol]

754. magnesium diffusion extracellular to periplasm
   magnesium [extracellular space] <=> magnesium [periplasm]

755. magnesium transport via ABC system, periplasmatic
   ATP [cytosol] + Water [cytosol] + magnesium [periplasm] => ADP [cytosol] + proton [cytosol] + magnesium [cytosol] + hydrogenphosphate [cytosol]

756. magnesium transport in/out via permease (no H+), periplasmatic
   magnesium [cytosol] <=> magnesium [periplasm]

757. Misonidazole Glucuronide diffusion extracellular to periplasm
   Misonidazole Glucuronide [extracellular space] <=> Misonidazole Glucuronide [periplasm]

758. Glucuronate transport in via proton symport Misonidazole Glucuronide, periplasmatic
   proton [periplasm] + Misonidazole Glucuronide [periplasm] => proton [cytosol] + Misonidazole Glucuronide [cytosol]

759. beta-glucuronidase reaction product export Misonidazole, periplasmatic
   Misonidazole [cytosol] => Misonidazole [periplasm]

760. Misonidazole diffusion extracellular to periplasm
   Misonidazole [extracellular space] <=> Misonidazole [periplasm]

761. Menaquinone Secretion/ Uptake (Menaquinone 8), periplasmatic
   Menaquinone 8 [cytosol] <=> Menaquinone 8 [periplasm]

762. Menaquinone 8 diffusion extracellular to periplasm
   Menaquinone 8 [extracellular space] <=> Menaquinone 8 [periplasm]

763. Mn2+ diffusion extracellular to periplasm
   Mn2+ [extracellular space] <=> Mn2+ [periplasm]

764. manganese transport via ABC system, periplasmatic
   ATP [cytosol] + Water [cytosol] + Mn2+ [periplasm] => ADP [cytosol] + proton [cytosol] + Mn2+ [cytosol] + hydrogenphosphate [cytosol]

765. manganese transport in via proton symport, periplasmatic
   proton [periplasm] + Mn2+ [periplasm] => proton [cytosol] + Mn2+ [cytosol]

766. D-Mannitol diffusion extracellular to periplasm
   D-Mannitol [extracellular space] <=> D-Mannitol [periplasm]

767. mannitol transport via PEP:Pyr PTS, periplasmatic
   D-Mannitol [periplasm] + Phosphoenolpyruvate [cytosol] => D-Mannitol 1-phosphate [cytosol] + Pyruvate [cytosol]

Subsystem: Transport, periplasmatic